One subsystem of . (ModelSEED/MicrobiomeNotebooks), a genome-scale metabolic model of Eubacterium ventriosum ATCC 27560: 16 reactions and 13 genes.
The model file names no subsystems; reactions are grouped by the subsystem or pathway that their identifiers have in BiGG, VMH, KEGG or MetaCyc, so a group may be only a fragment of its pathway.

1. UDPglucose 4-epimerase, EC 5.1.3.2
   UDP-glucose <-> UDP-galactose  (cytosol)
   Genes: KGLJGB_00910

2. UDP-D-galactopyranose furanomutase, EC 5.4.99.9
   UDP-galactose <-> UDP-D-galacto-1,4-furanose  (cytosol)
   Genes: KGLJGB_01305

3. UDPglucose:alpha-D-galactose-1-phosphate uridylyltransferase, EC 2.7.7.12
   UDP-glucose + D-Galactose 1-phosphate <-> UDP-galactose + Glucose-1-phosphate  (cytosol)
   Genes: KGLJGB_00390 and KGLJGB_00390

4. Galactitol-1-phosphate:NAD oxidoreductase, EC 1.1.1.-, 1.1.1.251
   NAD + Galactitol 1-phosphate <-> NADH + H+ + D-Tagatose 6-phosphate  (cytosol)
   Genes: KGLJGB_10980

5. UTP:D-Tagatose 6-phosphate 1-phosphotransferase, EC 2.7.1.11
   UTP + D-Tagatose 6-phosphate -> UDP + H+ + D-Tagatose 1,6-biphosphate  (cytosol)
   Genes: KGLJGB_04325 or KGLJGB_07775

6. ATP:D-tagatose-6-phosphate 1-phosphotransferase, EC 2.7.1.11, 2.7.1.144, 2.7.1.56
   ATP + D-Tagatose 6-phosphate <-> ADP + H+ + D-Tagatose 1,6-biphosphate  (cytosol)
   Genes: KGLJGB_04325 or KGLJGB_07775

7. ITP:D-Tagatose 6-phosphate 1-phosphotransferase, EC 2.7.1.11
   ITP + D-Tagatose 6-phosphate <-> H+ + IDP + D-Tagatose 1,6-biphosphate  (cytosol)
   Genes: KGLJGB_04325 or KGLJGB_07775

8. CTP:D-Tagatose 6-phosphate 1-phosphotransferase, EC 2.7.1.11
   CTP + D-Tagatose 6-phosphate -> H+ + CDP + D-Tagatose 1,6-biphosphate  (cytosol)
   Genes: KGLJGB_04325 or KGLJGB_07775

9. N-Acetyl-D-galactosamine 6-phosphate amidohydrolase, EC 3.5.1.25
   H2O + N-Acetyl-D-galactosamine 6-phosphate <-> Acetate + D-Galactosamine 6-phosphate  (cytosol)
   Genes: KGLJGB_10445

10. Lactose 6-phosphate 6-phosphogalactohydrolase, EC 3.2.1.85
   H2O + Lactose-6-phosphate -> beta-D-Glucose + 6-Phospho-D-galactose  (cytosol)
   Genes: KGLJGB_10550

11. Lactose galactohydrolase, EC 3.2.1.108, 3.2.1.23
   H2O + LACT <-> Galactose + ALPHA-D-GLUCOSE  (cytosol)
   Genes: KGLJGB_03965 or KGLJGB_11180

12. ATP:D-galactose 1-phosphotransferase, EC 2.7.1.6
   ATP + Galactose -> ADP + H+ + D-Galactose 1-phosphate  (cytosol)
   Genes: KGLJGB_00385

13. UTP:alpha-D-galactose-1-phosphate uridylyltransferase, EC 2.7.7.10
   UTP + D-Galactose 1-phosphate -> PPi + UDP-galactose  (cytosol)
   Genes: KGLJGB_00390

14. ATP:D-galactose 1-phosphotransferase, EC 2.7.1.6
   ATP + alpha-D-Galactose <-> ADP + H+ + D-Galactose 1-phosphate  (cytosol)
   Genes: KGLJGB_00385

15. D-galactose 1-epimerase
   Galactose <-> alpha-D-Galactose  (cytosol)
   Genes: KGLJGB_00395 or KGLJGB_00635

16. melibiose galactohydrolase, EC 3.2.1.22
   H2O + Melibiose -> D-Glucose + Galactose  (cytosol)

Subsystem: Galactose metabolism